Nicotinate and nicotinamide metabolism in Bacteroidales bacterium H8
Subsystem of 1807756.0 (lanl/friendlyNets), a genome-scale metabolic model of Bacteroidales bacterium H8. It holds 12 reactions and 9 genes.
The model file names no subsystems; reactions are grouped by the subsystem or pathway that their identifiers have in BiGG, VMH, KEGG or MetaCyc, so a group may be only a fragment of its pathway.

1. Nicotinamide ribonucleotide phosphohydrolase, EC 3.1.3.5
   H2O + Nicotinamide ribonucleotide => N-Ribosylnicotinamide + Phosphate  (cytosol)
   Genes: MDA3823972.1

2. N-Ribosylnicotinamide:orthophosphate ribosyltransferase, EC 2.4.2.1
   Phosphate + N-Ribosylnicotinamide <=> Nicotinamide + H+ + Ribose 1-phosphate  (cytosol)
   Genes: MDA3821671.1

3. Nicotinate D-ribonucleoside:orthophosphate ribosyltransferase, EC 2.4.2.1
   Phosphate + Nicotinate D-ribonucleoside <=> Niacin + H+ + Ribose 1-phosphate  (cytosol)
   Genes: MDA3821671.1

4. Nicotinamide-D-ribonucleotide amidohydrolase, EC 3.5.1.42
   H2O + Nicotinamide ribonucleotide <=> NH3 + Nicotinate ribonucleotide  (cytosol)
   Genes: MDA3821730.1

5. Nicotinate D-ribonucleotide phosphohydrolase, EC 3.1.3.5
   Nicotinate ribonucleotide + H2O => Nicotinate D-ribonucleoside + Phosphate  (cytosol)
   Genes: MDA3823468.1 or MDA3823972.1

6. ATP:beta-D-ribosylnicotinate 5-phosphotransferase, EC 2.7.1.173, 2.7.1.22
   ATP + Nicotinate D-ribonucleoside => ADP + H+ + Nicotinate ribonucleotide  (cytosol)

7. nicotinate D-ribonucleoside ribohydrolase
   H2O + Nicotinate D-ribonucleoside => H+ + D-Ribose + Niacin  (cytosol)

8. Nicotinate-nucleotide:pyrophosphate phosphoribosyltransferase (carboxylating), EC 2.4.2.19
   Quinolinate + H+ + PRPP => CO2 + PPi + Nicotinate ribonucleotide  (cytosol)
   Genes: MDA3821859.1

9. ATP:NAD+ 2'-phosphotransferase, EC 2.7.1.23
   ATP + NAD => NADP + ADP + H+  (cytosol)
   Genes: MDA3822963.1

10. L-aspartate:oxygen oxidoreductase, EC 1.4.3.16
   O2 + L-Aspartate => Iminoaspartate + H2O2 + H+  (cytosol)
   Genes: MDA3821630.1

11. deamido-NAD+:ammonia ligase (AMP-forming), EC 6.3.1.5, 6.3.5.1
   Deamido-NAD + ATP + NH3 => NAD + PPi + AMP + 2 H+  (cytosol)
   Genes: MDA3822547.1 or MDA3822025.1

12. ATP:nicotinamide-nucleotide adenylyltransferase, EC 2.7.7.1, 2.7.7.18
   ATP + Nicotinamide ribonucleotide => NAD + PPi  (cytosol)